Model Exported from COBRA Toolbox (emilpaulitz/PCM): Starch and sucrose metabolism
Organism: an organism or community that the file does not name
48 reactions and 23 genes.

1. trehalose-6-phosphate phosphohydrolase, EC 3.1.3.12
   H2O, water + alpha,alpha'-Trehalose 6-phosphate + 0.448643 prot_standard -> Orthophosphate + 2 H+, proton + alpha,alpha-Trehalose  (chloroplast)
   Note: Imported from aragem model, gpr from Uniprot

2. G1P adenylyltransferase, EC 2.7.7.27
   Adenosine 5-triphosphate + H+, proton + Glucose 1-phosphate + 0.227572 prot_G00596 + 0.220574 prot_G01244 -> Diphosphate, Pyrophosphate + ADP-Glucose  (chloroplast)
   Genes: ATCol_0_2G27390 and ATCol_0_5G46200

3. UDPG pyrophosphorylase (reversible), EC 2.7.7.9
   Diphosphate, Pyrophosphate + UDP-Glucose + 0.0365105 prot_G00820 -> Uridine triphosphate + H+, proton + Glucose 1-phosphate  (chloroplast)
   Genes: ATCol_0_3G49910

4. UDPG pyrophosphorylase, EC 2.7.7.9
   Uridine triphosphate + H+, proton + Glucose 1-phosphate + 0.0365105 prot_G00820 -> Diphosphate, Pyrophosphate + UDP-Glucose  (chloroplast)
   Genes: ATCol_0_3G49910

5. UDP-glucose:glycogen 4-alpha-D-glucosyltransferase, EC 2.4.1.242
   UDP-Glucose + Starch, X+1 glucose units + 1.20881 prot_G00063 -> Uridine diphosphate + H+, proton + Starch, X+2 glucose units  (chloroplast)
   Genes: ATCol_0_1G38770

6. UDP-glucose:D-fructose 2-alpha-D-glucosyltransferase (reversible), EC 2.4.1.13
   Uridine diphosphate + H+, proton + Sucrose + 0.647426 prot_Q00917 -> UDP-Glucose + D-Fructose  (chloroplast)
   Genes: At5g49190
   Note: Evidence and GPR from Uniprot or BRENDA

7. UDP-glucose:glycogen 4-alpha-D-glucosyltransferase, EC 2.4.1.242
   UDP-Glucose + Starch, X+2 glucose units + 1.20881 prot_G00063 -> Uridine diphosphate + H+, proton + Starch, X+3 glucose units  (chloroplast)
   Genes: ATCol_0_1G38770

8. G1P adenylyltransferase, EC 2.7.7.27
   Adenosine 5-triphosphate + H+, proton + Glucose 1-phosphate + 0.220574 prot_G01244 + 0.225177 prot_G01339 -> Diphosphate, Pyrophosphate + ADP-Glucose  (chloroplast)
   Genes: ATCol_0_5G26180 and ATCol_0_5G46200

9. ADP-glucose glucose-1-phosphohydrolase, EC 3.6.1.21
   H2O, water + ADP-Glucose + 1.50063 prot_Q9SZ63 -> Adenosine 5-monophosphate + 2 H+, proton + Glucose 1-phosphate  (chloroplast)
   Genes: At4g11980
   Note: Imported from aragem model, gpr from Uniprot

10. G1P adenylyltransferase, EC 2.7.7.27
   Adenosine 5-triphosphate + H+, proton + Glucose 1-phosphate + 0.248996 prot_F4I8U2 + 0.227572 prot_G00596 -> Diphosphate, Pyrophosphate + ADP-Glucose  (chloroplast)
   Genes: ATCol_0_2G27390 and At1g05610

11. starch synthase, EC 2.4.1.21
   H2O, water + ADP-Glucose + 0.0611186 prot_G00660 -> Adenosine 5-diphosphate + H+, proton + Starch, X+1 glucose units  (chloroplast)
   Genes: ATCol_0_3G10200

12. G1P adenylyltransferase, EC 2.7.7.27
   Adenosine 5-triphosphate + H+, proton + Glucose 1-phosphate + 0.248996 prot_F4I8U2 + 0.225177 prot_G01339 -> Diphosphate, Pyrophosphate + ADP-Glucose  (chloroplast)
   Genes: ATCol_0_5G26180 and At1g05610

13. starch synthase, EC 2.4.1.21
   H2O, water + ADP-Glucose + 0.0503061 prot_G01329 -> Adenosine 5-diphosphate + H+, proton + Starch, X+1 glucose units  (chloroplast)
   Genes: ATCol_0_5G30300

14. G1P adenylyltransferase, EC 2.7.7.27
   Adenosine 5-triphosphate + H+, proton + Glucose 1-phosphate + 0.220574 prot_G01244 + 0.268301 prot_P55230 -> Diphosphate, Pyrophosphate + ADP-Glucose  (chloroplast)
   Genes: ATCol_0_5G46200 and At1g27680

15. starch synthase, EC 2.4.1.21
   ADP-Glucose + Starch, X+1 glucose units + 0.0611186 prot_G00660 -> Adenosine 5-diphosphate + H+, proton + Starch, X+2 glucose units  (chloroplast)
   Genes: ATCol_0_3G10200

16. G1P adenylyltransferase, EC 2.7.7.27
   Adenosine 5-triphosphate + H+, proton + Glucose 1-phosphate + 0.248996 prot_F4I8U2 + 0.268301 prot_P55230 -> Diphosphate, Pyrophosphate + ADP-Glucose  (chloroplast)
   Genes: At1g05610 and At1g27680

17. starch synthase, EC 2.4.1.21
   ADP-Glucose + Starch, X+1 glucose units + 0.0503061 prot_G01329 -> Adenosine 5-diphosphate + H+, proton + Starch, X+2 glucose units  (chloroplast)
   Genes: ATCol_0_5G30300

18. ATP:D-fructose 6-phosphotransferase, EC 2.7.1.1, 2.7.1.4
   Adenosine 5-triphosphate + H+, proton + D-Fructose + 0.00129479 prot_Q9C524 -> Adenosine 5-diphosphate + D-Fructose 6-phosphate  (chloroplast)
   Genes: At1g66430

19. UDP-glucose:D-fructose-6-phosphate 2-alpha-D-glucosyltransferase, EC 2.4.1.14
   UDP-Glucose + D-Fructose 6-phosphate + 0.448643 prot_standard -> Uridine diphosphate + H+, proton + Sucrose 6'-phosphate  (chloroplast)
   Note: Evidence and GPR from Uniprot or BRENDA

20. alpha-D-glucose 1,6-phosphomutase, EC 5.4.2.2
   2 H+, proton + Glucose 1-phosphate + 0.116714 prot_G01358 -> D-Glucose 6-phosphate  (chloroplast)
   Genes: ATCol_0_5G49490

21. D-glucose-6-phosphate aldose-ketose-isomerase, EC 5.3.1.9
   D-Glucose 6-phosphate + 0.00562206 prot_G00947 -> D-Fructose 6-phosphate  (chloroplast)
   Genes: ATCol_0_4G35980

22. D-glucose-6-phosphate aldose-ketose-isomerase (reversible), EC 5.3.1.9
   D-Fructose 6-phosphate + 0.0239154 prot_G00947 -> D-Glucose 6-phosphate  (chloroplast)
   Genes: ATCol_0_4G35980

23. alpha-D-glucose 1,6-phosphomutase (reversible), EC 5.4.2.2
   D-Glucose 6-phosphate + 0.0395889 prot_G01358 -> 2 H+, proton + Glucose 1-phosphate  (chloroplast)
   Genes: ATCol_0_5G49490

24. Phosphoglucomutase (reversible), EC 5.4.2.2
   Glucose 1-phosphate + 0.116714 prot_G01358 -> beta-D-glucose 6-phosphate  (chloroplast)
   Genes: ATCol_0_5G49490

25. Phosphoglucomutase, EC 5.4.2.2
   beta-D-glucose 6-phosphate + 0.0395889 prot_G01358 -> Glucose 1-phosphate  (chloroplast)
   Genes: ATCol_0_5G49490

26. 1,4-alpha-D-Glucan:orthophosphate alpha-D-glucosyltransferase (reversible), EC 3.2.1.1, 2.4.1.1
   Glucose 1-phosphate + Starch, X+2 glucose units + 0.177693 prot_G00316 -> Orthophosphate + Starch, X+3 glucose units  (chloroplast)
   Genes: ATCol_0_1G61000

27. disproportionating enzyme, EC 2.4.1.25
   2 Starch, X+3 glucose units + 0.0258592 prot_G01385 -> Glucose + Starch, X+5 glucose units  (chloroplast)
   Genes: ATCol_0_5G61810

28. amylase, EC 3.2.1.1, 3.2.1.2
   H2O, water + Starch, X+5 glucose units + 0.0181858 prot_G00316 + 0.0115803 prot_G00872 -> Maltose + Starch, X+3 glucose units  (chloroplast)
   Genes: ATCol_0_1G61000 and ATCol_0_3G32200

29. disproportionating enzyme, EC 2.4.1.25
   Maltose + Starch, X+1 glucose units + 11.5372 prot_G01385 -> Glucose + Starch, X+2 glucose units  (chloroplast)
   Genes: ATCol_0_5G61810

30. disproportionating enzyme, EC 2.4.1.25
   Maltose + Starch, X+2 glucose units + 11.5372 prot_G01385 -> Glucose + Starch, X+3 glucose units  (chloroplast)
   Genes: ATCol_0_5G61810

31. 1,4-alpha-D-Glucan:orthophosphate alpha-D-glucosyltransferase, EC 3.2.1.1, 2.4.1.1
   Orthophosphate + Starch, X+3 glucose units + 0.272893 prot_G00316 -> Glucose 1-phosphate + Starch, X+2 glucose units  (chloroplast)
   Genes: ATCol_0_1G61000

32. (starch) phosphorylase, EC 3.2.1.1, 2.4.1.1
   Orthophosphate + Starch, X+2 glucose units + 0.272893 prot_G00316 + 0.309883 prot_Q9SD76 -> Glucose 1-phosphate + Starch, X+1 glucose units  (chloroplast)
   Genes: ATCol_0_1G61000 and At3g46970

33. starch synthase, EC 2.4.1.21
   ADP-Glucose + Starch, X+2 glucose units + 0.0611186 prot_G00660 -> Adenosine 5-diphosphate + H+, proton + Starch, X+3 glucose units  (chloroplast)
   Genes: ATCol_0_3G10200

34. amylase, EC 3.2.1.1, 3.2.1.2
   H2O, water + Starch, X+3 glucose units + 0.0181858 prot_G00316 + 0.0115803 prot_G00872 -> Maltose + Starch, X+1 glucose units  (chloroplast)
   Genes: ATCol_0_1G61000 and ATCol_0_3G32200

35. amylase, EC 3.2.1.1, 3.2.1.2
   H2O, water + Starch, X+3 glucose units + 0.0181858 prot_G00316 + 0.0111966 prot_G01080 -> Maltose + Starch, X+1 glucose units  (chloroplast)
   Genes: ATCol_0_1G61000 and ATCol_0_4G15280

36. amylase, EC 3.2.1.1, 3.2.1.2
   H2O, water + Starch, X+3 glucose units + 0.0181858 prot_G00316 + 0.0144462 prot_Q8L762 -> Maltose + Starch, X+1 glucose units  (chloroplast)
   Genes: ATCol_0_1G61000 and At2g32290

37. amylase, EC 3.2.1.1, 3.2.1.2
   H2O, water + Starch, X+3 glucose units + 0.0181858 prot_G00316 + 0.0121664 prot_P25853 -> Maltose + Starch, X+1 glucose units  (chloroplast)
   Genes: ATCol_0_1G61000 and At4g15210

38. amylase, EC 3.2.1.1, 3.2.1.2
   H2O, water + Starch, X+3 glucose units + 0.0181858 prot_G00316 + 0.0133145 prot_O23553 -> Maltose + Starch, X+1 glucose units  (chloroplast)
   Genes: ATCol_0_1G61000 and At4g17090

39. amylase, EC 3.2.1.1, 3.2.1.2
   H2O, water + Starch, X+3 glucose units + 0.0181858 prot_G00316 + 0.0126478 prot_Q8VYW2 -> Maltose + Starch, X+1 glucose units  (chloroplast)
   Genes: ATCol_0_1G61000 and At5g18670

40. starch synthase, EC 2.4.1.21
   ADP-Glucose + Starch, X+2 glucose units + 0.0503061 prot_G01329 -> Adenosine 5-diphosphate + H+, proton + Starch, X+3 glucose units  (chloroplast)
   Genes: ATCol_0_5G30300

41. amylase, EC 3.2.1.1, 3.2.1.2
   H2O, water + Starch, X+5 glucose units + 0.0181858 prot_G00316 + 0.0111966 prot_G01080 -> Maltose + Starch, X+3 glucose units  (chloroplast)
   Genes: ATCol_0_1G61000 and ATCol_0_4G15280

42. amylase, EC 3.2.1.1, 3.2.1.2
   H2O, water + Starch, X+5 glucose units + 0.0181858 prot_G00316 + 0.0144462 prot_Q8L762 -> Maltose + Starch, X+3 glucose units  (chloroplast)
   Genes: ATCol_0_1G61000 and At2g32290

43. amylase, EC 3.2.1.1, 3.2.1.2
   H2O, water + Starch, X+5 glucose units + 0.0181858 prot_G00316 + 0.0121664 prot_P25853 -> Maltose + Starch, X+3 glucose units  (chloroplast)
   Genes: ATCol_0_1G61000 and At4g15210

44. amylase, EC 3.2.1.1, 3.2.1.2
   H2O, water + Starch, X+5 glucose units + 0.0181858 prot_G00316 + 0.0133145 prot_O23553 -> Maltose + Starch, X+3 glucose units  (chloroplast)
   Genes: ATCol_0_1G61000 and At4g17090

45. amylase, EC 3.2.1.1, 3.2.1.2
   H2O, water + Starch, X+5 glucose units + 0.0181858 prot_G00316 + 0.0126478 prot_Q8VYW2 -> Maltose + Starch, X+3 glucose units  (chloroplast)
   Genes: ATCol_0_1G61000 and At5g18670

46. sucrose-6F-phosphate phosphohydrolase, EC 3.1.3.24
   H2O, water + Sucrose 6'-phosphate + 0.448643 prot_standard -> Orthophosphate + 2 H+, proton + Sucrose  (chloroplast)
   Note: Evidence and GPR from Uniprot or BRENDA

47. sucrose glucohydrolase, EC 3.2.1.10, 3.2.1.20, 3.2.1.26, 3.2.1.48
   H2O, water + Sucrose + 0.448643 prot_standard -> Glucose + D-Fructose  (chloroplast)
   Note: Evidence and GPR from Uniprot or BRENDA

48. UDP-glucose:D-fructose 2-alpha-D-glucosyltransferase, EC 2.4.1.13
   UDP-Glucose + D-Fructose + 0.647426 prot_Q00917 -> Uridine diphosphate + H+, proton + Sucrose  (chloroplast)
   Genes: At5g49190
   Note: Evidence and GPR from Uniprot or BRENDA

Genes: ATCol_0_2G27390, ATCol_0_5G46200, ATCol_0_5G26180, At1g05610, At1g27680, ATCol_0_5G61810, ATCol_0_5G49490, ATCol_0_1G38770, At1g66430, ATCol_0_4G35980, At5g49190, At4g11980, ATCol_0_1G61000, At3g46970, ATCol_0_3G10200, ATCol_0_5G30300, ATCol_0_3G49910, ATCol_0_3G32200, ATCol_0_4G15280, At2g32290, At4g15210, At4g17090, At5g18670